One subsystem of lane121s003952_megahit (franciscozorrilla/soil_auxo), a genome-scale metabolic model of an organism or community that the file does not name: 4 reactions and 3 genes.
The model file names no subsystems; reactions are grouped by the subsystem or pathway that their identifiers have in BiGG, VMH, KEGG or MetaCyc, so a group may be only a fragment of its pathway.

- DCMP + H2O + H+ -> DUMP + Ammonium in the cytosol. DCMP deaminase (EC 3.5.4.12), encoded by k141_179_flag_1_multi_234_9910_len_312966_153.
- Cytosine + Alpha-D-Ribose 1-phosphate <-> Cytidine + Phosphate in the cytosol. Pyrimidine-nucleoside phosphorylase (cytosine) (EC 2.4.2.2), encoded by k141_175_flag_0_multi_233_9605_len_199340_44.
- Cytidine + ITP -> CMP + H+ + IDP in the cytosol. ITP:cytidine 5'-phosphotransferase (EC 2.7.1.48), encoded by k141_179_flag_1_multi_234_9910_len_312966_202.
- ITP + Uridine -> H+ + IDP + UMP in the cytosol. Uridine kinase (ITP:Uridine) (EC 2.7.1.48), encoded by k141_179_flag_1_multi_234_9910_len_312966_202.

Genes: k141_179_flag_1_multi_234_9910_len_312966_153, k141_179_flag_1_multi_234_9910_len_312966_202, k141_175_flag_0_multi_233_9605_len_199340_44

Subsystem: Pyrimidine metabolism